Reactions with no subsystem in an organism or community that the file does not name (part 1 of 2)
Subsystem of filtered-Reactions.tbl (DriesClose/Validation-PaRMMoSaHN), a genome-scale metabolic model of an organism or community that the file does not name. It holds 217 reactions and 104 genes.

- Phosphoenolpyruvate [cytosol] + TRHL [extracellular space] → Pyruvate [cytosol] + Trehalose 6-phosphate [cytosol]. trehalose transport via PEP:Pyr PTS, encoded by KMAKEL_07795 or KMAKEL_18645.
- H+ [extracellular space] + Pyruvate [extracellular space] ⇌ Pyruvate [cytosol] + H+ [cytosol]. pyruvate reversible transport via proton symport, encoded by KMAKEL_12145.
- Phosphoenolpyruvate [cytosol] + L-Ascorbate [extracellular space] ⇌ Pyruvate [cytosol] + L-Ascorbate 6-phosphate [cytosol]. L-ascorbate transport via PEP:Pyr PTS (periplasm), encoded by KMAKEL_12090.
- H2O [cytosol] + ATP [cytosol] + L-Glutamate [extracellular space] → H+ [cytosol] + ADP [cytosol] + Phosphate [cytosol] + L-Glutamate [cytosol]. ATP phosphohydrolase (polar-amino-acid-importing) (EC 3.6.3.21), encoded by KMAKEL_11285 or KMAKEL_12725.
- L-Glutamate [extracellular space] + H+ [extracellular space] ⇌ H+ [cytosol] + L-Glutamate [cytosol]. GLUt2, encoded by KMAKEL_07130 or KMAKEL_10665.
- L-Glutamate [extracellular space] + Na+ [extracellular space] ⇌ L-Glutamate [cytosol] + Na+ [cytosol]. Na+/glutamate symport, encoded by KMAKEL_07130 or KMAKEL_10665.
- 0.0051655 TPP + 36.5027 H2O + 0.0051655 Riboflavin + 41.3099 ATP + 0.0051655 NAD + 0.302882 L-Glutamate + 0.302882 L-Glutamine + 0.0051655 NADP + 0.0434227 UTP + 0.131708 L-Methionine + 0.0051655 S-Adenosyl-L-methionine + 0.0051655 CoA + 0.25153 L-Serine + 0.310489 L-Alanine + 0.065235 GTP + 0.172124 L-Aspartate + 0.172124 L-Asparagine + 0.00729445 Sulfate + 0.224427 L-Arginine + 0.0401912 CTP + 0.063239 L-Tryptophan + 0.0660919 L-Cysteine + 0.475006 Glycine + 0.0051655 Tetrahydrofolate + 0.0051655 10-Formyltetrahydrofolate + 0.216819 L-Threonine + 0.403208 L-Leucine + 0.0142772 dATP + 0.0051655 Putrescine + 0.0950963 L-Histidine + 0.357086 L-Valine + 0.0277901 dGTP + 0.0051655 Spermidine + 0.0142772 TTP + 0.313818 L-Isoleucine + 0.0277901 dCTP + 0.00189232 Bactoprenyl diphosphate + 0.0051655 Heme + 0.00729445 Mn2+ + 0.00729445 Zn2+ + 0.37563 L-Lysine + 0.186864 L-Proline + 0.00729445 Co2+ + 0.00729445 fe3 + 0.128855 L-Tyrosine + 0.0051655 ACP + 0.00729445 Ca2+ + 0.00729445 Cu2+ + 0.00729445 Fe2+ + 0.00729445 K+ + 0.0051655 GSH + 0.0051655 5-Methyltetrahydrofolate + 0.204457 L-Phenylalanine + 0.00729445 Cl- + 0.00729445 Mg + 0.0051655 FAD + 0.0051655 Pyridoxal phosphate + 0.0051655 Calomide + 0.0051655 Siroheme + 0.00868943 Phosphatidylglycerol dioctadecanoyl + 0.00868943 Stearoylcardiolipin (B. subtilis) + 0.00868943 Diisoheptadecanoylphosphatidylglycerol + 0.00868943 Isoheptadecanoylcardiolipin (B. subtilis) + 0.00868943 Dianteisoheptadecanoylphosphatidylglycerol + 0.00868943 Anteisoheptadecanoylcardiolipin (B. subtilis) + 0.00868943 phosphatidylethanolamine dioctadecanoyl + 0.00868943 Dianteisoheptadecanoylphosphatidylethanolamine + 0.00868943 Diisoheptadecanoylphosphatidylethanolamine + 0.00189232 tcam + 0.00189232 Peptidoglycan polymer (n subunits) + 0.00189232 glycerol teichoic acid (n=45), linked, unsubstituted + 0.00189232 glycerol teichoic acid (n=45), linked, D-ala substituted + 0.00189232 glycerol teichoic acid (n=45), linked, glucose substituted + 0.00189232 Stearoyllipoteichoic acid (n=24), linked, unsubstituted + 0.00189232 Isoheptadecanoyllipoteichoic acid (n=24), linked, unsubstituted + 0.00189232 Anteisoheptadecanoyllipoteichoic acid (n=24), linked, unsubstituted + 0.00189232 Stearoyllipoteichoic acid (n=24), linked, glucose substituted + 0.00189232 Isoheptadecanoyllipoteichoic acid (n=24), linked, glucose substituted + 0.00189232 Anteisoheptadecanoyllipoteichoic acid (n=24), linked, glucose substituted + 0.00189232 Stearoyllipoteichoic acid (n=24), linked, N-acetyl-D-glucosamine + 0.00189232 Isoheptadecanoyllipoteichoic acid (n=24), linked, N-acetyl-D-glucosamine + 0.00189232 Anteisoheptadecanoyllipoteichoic acid (n=24), linked, N-acetyl-D-glucosamine + 0.00189232 Stearoyllipoteichoic acid (n=24), linked, D-alanine substituted + 0.00189232 Isoheptadecanoyllipoteichoic acid (n=24), linked, D-alanine substituted + 0.00189232 Anteisoheptadecanoyllipoteichoic acid (n=24), linked, D-alanine substituted → 41.257 H+ + 41.257 ADP + 41.2497 Phosphate + 0.285899 PPi + 0.0051655 Dimethylbenzimidazole + 0.0051655 apo-ACP + 0.0051655 Cobinamide + 0.00756929 Peptidoglycan polymer (n-1 subunits) + Biomass in the cytosol. Bacterial Gram-positive biomass reaction, no gene assigned.
- H2O [cytosol] + ATP [cytosol] + D-Glucose [extracellular space] → H+ [cytosol] + D-Glucose [cytosol] + ADP [cytosol] + Phosphate [cytosol]. D-Glucose-ABC transport (EC 7.5.2.-), encoded by KMAKEL_02360 or KMAKEL_05075 or KMAKEL_13095.
- H2O [cytosol] + ATP [cytosol] + Mn2+ [extracellular space] → H+ [cytosol] + ADP [cytosol] + Phosphate [cytosol] + Mn2+ [cytosol]. ABC-type manganese permease complex (EC 3.6.3.35, 3.A.1.15.-, 7.2.2.c), encoded by KMAKEL_16040.
- H2O [cytosol] + ATP [cytosol] + L-Aspartate [extracellular space] → H+ [cytosol] + ADP [cytosol] + Phosphate [cytosol] + L-Aspartate [cytosol]. ATP phosphohydrolase (polar-amino-acid-importing) (EC 3.6.3.21), encoded by KMAKEL_11285 or KMAKEL_12725.
- L-Aspartate [extracellular space] + H+ [extracellular space] ⇌ H+ [cytosol] + L-Aspartate [cytosol]. Aspartate-H+ symport, encoded by KMAKEL_07130 or KMAKEL_10715.
- H2O [cytosol] + ATP [cytosol] + Sulfate [extracellular space] → H+ [cytosol] + ADP [cytosol] + Phosphate [cytosol] + Sulfate [cytosol]. sulfate-transporting ATPase (EC 3.6.3.25), encoded by KMAKEL_10770 or KMAKEL_10775 or KMAKEL_18135.
- Sulfate [extracellular space] + 2 H+ [extracellular space] ⇌ 2 H+ [cytosol] + Sulfate [cytosol]. sulfate transport in via proton symport (EC 2.A.53.-.-), encoded by KMAKEL_18360.
- Sulfate [extracellular space] + 2 Na+ [extracellular space] ⇌ Sulfate [cytosol] + 2 Na+ [cytosol]. sulfate transport via sodium symport, encoded by KMAKEL_18360.
- H2O [cytosol] + ATP [cytosol] + Urea [extracellular space] → H+ [cytosol] + ADP [cytosol] + Phosphate [cytosol] + Urea [cytosol]. Urea-ABC transport, no gene assigned.
- Urea [extracellular space] ⇌ Urea [cytosol]. Urea transport via facilitate diffusion, no gene assigned.
- H2O [cytosol] + ATP [cytosol] + Choline [extracellular space] → H+ [cytosol] + ADP [cytosol] + Phosphate [cytosol] + Choline [cytosol]. choline transport via ABC system, encoded by KMAKEL_05075 or KMAKEL_10785 or KMAKEL_13145.
- H2O [cytosol] + ATP [cytosol] + L-Leucine [extracellular space] → H+ [cytosol] + ADP [cytosol] + Phosphate [cytosol] + L-Leucine [cytosol]. nonpolar-amino-acid-transporting ATPase (EC 3.6.3.22), encoded by KMAKEL_12990.
- H2O [cytosol] + ATP [cytosol] + Galactose [extracellular space] → H+ [cytosol] + ADP [cytosol] + Phosphate [cytosol] + Galactose [cytosol]. D-galactose transport via ABC system, encoded by KMAKEL_05075 or KMAKEL_13095.
- H2O [cytosol] + ATP [cytosol] + Putrescine [extracellular space] → H+ [cytosol] + ADP [cytosol] + Phosphate [cytosol] + Putrescine [cytosol]. putrescine transport via ABC system (EC 3.6.3.31), encoded by KMAKEL_18135 or KMAKEL_18150.
- H2O [cytosol] + ATP [cytosol] + L-Histidine [extracellular space] → H+ [cytosol] + ADP [cytosol] + Phosphate [cytosol] + L-Histidine [cytosol]. ATP phosphohydrolase (polar-amino-acid-importing) (EC 3.6.3.21), encoded by KMAKEL_11280 or KMAKEL_11285 or KMAKEL_12725 or KMAKEL_12990 or KMAKEL_14795 or KMAKEL_18135.
- H2O [cytosol] + ATP [cytosol] + L-Proline [extracellular space] → H+ [cytosol] + ADP [cytosol] + Phosphate [cytosol] + L-Proline [cytosol]. nonpolar-amino-acid-transporting ATPase (EC 3.6.3.22), encoded by KMAKEL_11285 or KMAKEL_11800 or KMAKEL_12725 or KMAKEL_12990 or KMAKEL_18135 or KMAKEL_18150.
- L-Proline [extracellular space] + Na+ [extracellular space] ⇌ L-Proline [cytosol] + Na+ [cytosol]. Na+/Proline-L symporter, encoded by KMAKEL_01485.
- L-Proline [extracellular space] + H+ [extracellular space] ⇌ H+ [cytosol] + L-Proline [cytosol]. L-proline transport in via proton symport, encoded by KMAKEL_01485.
- H+ [extracellular space] + L-Proline [periplasm] ⇌ H+ [cytosol] + L-Proline [cytosol]. transport of l-proline [extraorganism-cytosol](secondary symport), encoded by KMAKEL_01485.
- H2O [cytosol] + ATP [cytosol] + Xylose [extracellular space] → H+ [cytosol] + ADP [cytosol] + Phosphate [cytosol] + Xylose [cytosol]. D-xylose transport via ABC system, encoded by KMAKEL_02360 or KMAKEL_05075 or KMAKEL_11460 or KMAKEL_13095 or KMAKEL_18135.
- Xylose [extracellular space] + H+ [extracellular space] ⇌ H+ [cytosol] + Xylose [cytosol]. D-xylose transport in via proton symport, encoded by KMAKEL_12000.
- H2O [cytosol] + ATP [cytosol] + L-Valine [extracellular space] → H+ [cytosol] + ADP [cytosol] + Phosphate [cytosol] + L-Valine [cytosol]. nonpolar-amino-acid-transporting ATPase (EC 3.6.3.22), encoded by KMAKEL_11285 or KMAKEL_12725 or KMAKEL_12990.
- H2O [cytosol] + ATP [cytosol] + Nitrate [extracellular space] → H+ [cytosol] + ADP [cytosol] + Phosphate [cytosol] + Nitrate [cytosol]. nitrate-transporting ATPase (EC 3.6.3.26, 7.3.2.e), encoded by KMAKEL_05450 or KMAKEL_08470.
- H2O [cytosol] + ATP [cytosol] + Taurine [extracellular space] → H+ [cytosol] + ADP [cytosol] + Phosphate [cytosol] + Taurine [cytosol]. ATP phosphohydrolase (taurine-importing) (EC 3.6.3.36, 3.A.1.17.-), encoded by KMAKEL_08470.
- Taurine [extracellular space] + H+ [extracellular space] ⇌ H+ [cytosol] + Taurine [cytosol]. Taurine transport via proton symport, encoded by KMAKEL_10620.
- H2O [cytosol] + ATP [cytosol] + L-Arabinose [extracellular space] → H+ [cytosol] + ADP [cytosol] + Phosphate [cytosol] + L-Arabinose [cytosol]. L-arabinose transport via ABC system, encoded by KMAKEL_05075 or KMAKEL_11460 or KMAKEL_13095 or KMAKEL_18135.
- H2O [cytosol] + ATP [cytosol] + Spermidine [extracellular space] → H+ [cytosol] + ADP [cytosol] + Phosphate [cytosol] + Spermidine [cytosol]. spermidine transport via ABC system (EC 3.6.3.31), encoded by KMAKEL_18135 or KMAKEL_18150.
- H2O [cytosol] + ATP [cytosol] + H2S2O3 [extracellular space] → H+ [cytosol] + ADP [cytosol] + Phosphate [cytosol] + H2S2O3 [cytosol]. thiosulfate transport via ABC system (EC 3.6.3.25, 7.3.2.d), encoded by KMAKEL_10770 or KMAKEL_10775.
- H2O [cytosol] + ATP [cytosol] + Thiamin [extracellular space] → H+ [cytosol] + ADP [cytosol] + Phosphate [cytosol] + Thiamin [cytosol]. thiamine transport via ABC system (EC 7.6.2.p), encoded by KMAKEL_00370 or KMAKEL_02205 or KMAKEL_08470 or KMAKEL_18135.
- Thiamin [extracellular space] + H+ [extracellular space] ⇌ H+ [cytosol] + Thiamin [cytosol]. Thiamine transporter, encoded by KMAKEL_15260.
- H2O [cytosol] + ATP [cytosol] + L-Isoleucine [extracellular space] → H+ [cytosol] + ADP [cytosol] + Phosphate [cytosol] + L-Isoleucine [cytosol]. nonpolar-amino-acid-transporting ATPase (EC 3.6.3.22), encoded by KMAKEL_12990.
- H2O [cytosol] + ATP [cytosol] + BET [extracellular space] → H+ [cytosol] + ADP [cytosol] + Phosphate [cytosol] + BET [cytosol]. Glycine betaine transport via ABC system (EC 3.A.1.12.-), encoded by KMAKEL_10785 or KMAKEL_11800 or KMAKEL_18135 or KMAKEL_18150.
- H2O [cytosol] + ATP [cytosol] + Vitamin B12 [extracellular space] → H+ [cytosol] + ADP [cytosol] + Phosphate [cytosol] + Vitamin B12 [cytosol]. Vitamin ABC transport, encoded by KMAKEL_04605.
- H2O [cytosol] + ATP [cytosol] + fe3 [extracellular space] → H+ [cytosol] + ADP [cytosol] + Phosphate [cytosol] + fe3 [cytosol]. ATP phosphohydrolase (ferric-ion-transporting) (EC 3.6.3.30, 7.2.2.e), encoded by KMAKEL_03635 or KMAKEL_04600 or KMAKEL_04605 or KMAKEL_06105 or KMAKEL_10785 or KMAKEL_12395 or KMAKEL_13390 or KMAKEL_14280 or KMAKEL_16890 or KMAKEL_18150 or KMAKEL_20490 or KMAKEL_20540 or KMAKEL_20545.
- H+ [extracellular space] + Cytidine [extracellular space] ⇌ H+ [cytosol] + Cytidine [cytosol]. Transport of cytidine, extracellular, encoded by KMAKEL_03555.
- Cytidine [extracellular space] + Na+ [extracellular space] ⇌ Cytidine [cytosol] + Na+ [cytosol]. cytidine transport in via sodium symport, encoded by KMAKEL_03555.
- H+ [extracellular space] + XAN [extracellular space] ⇌ H+ [cytosol] + XAN [cytosol]. Xanthine ion-coupled transport (EC 2.A.40.-.-), encoded by KMAKEL_03645 or KMAKEL_05620.
- H+ [extracellular space] + XAN [periplasm] ⇌ H+ [cytosol] + XAN [cytosol]. transport of xanthine [extraorganism-cytosol](secondary symport), encoded by KMAKEL_03645 or KMAKEL_05620.
- H+ [extracellular space] + Guanosine [extracellular space] ⇌ H+ [cytosol] + Guanosine [cytosol]. Guanosine ion-coupled transport, encoded by KMAKEL_05620.
- H+ [extracellular space] + Guanosine [periplasm] ⇌ H+ [cytosol] + Guanosine [cytosol]. transport of guanosine [extraorganism-cytosol](secondary symport), encoded by KMAKEL_05620.
- L-Malate [extracellular space] + 2 Na+ [extracellular space] ⇌ L-Malate [cytosol] + 2 Na+ [cytosol]. Na+/malate symporter, encoded by KMAKEL_01410 or KMAKEL_07130 or KMAKEL_10665 or KMAKEL_10715.
- 2 H+ [extracellular space] + L-Malate [extracellular space] ⇌ 2 H+ [cytosol] + L-Malate [cytosol]. Maltose permease MAL31 (EC 2.A.56.-.-), encoded by KMAKEL_01410 or KMAKEL_07130 or KMAKEL_10665 or KMAKEL_10715.
- H+ [extracellular space] + L-Malate [periplasm] ⇌ H+ [cytosol] + L-Malate [cytosol]. transport of malate [extraorganism-cytosol](secondary symport) TDT family, encoded by KMAKEL_01410 or KMAKEL_07130 or KMAKEL_10665 or KMAKEL_10715.
- Phosphate [extracellular space] + 2 Na+ [extracellular space] ⇌ Phosphate [cytosol] + 2 Na+ [cytosol]. phosphate Na+ symporter, no gene assigned.
- 3 H+ [extracellular space] + Citrate [extracellular space] ⇌ 3 H+ [cytosol] + Citrate [cytosol]. Transport of citrate, extracellular (EC 2.A.1.6.-), encoded by KMAKEL_00460 or KMAKEL_15260.
- H+ [extracellular space] + Citrate [periplasm] ⇌ H+ [cytosol] + Citrate [cytosol]. transport of citrate [extraorganism-cytosol](secondary symport), encoded by KMAKEL_00460 or KMAKEL_15260.
- Na+ [extracellular space] + L-Alanine [extracellular space] ⇌ L-Alanine [cytosol] + Na+ [cytosol]. Alanine-Sodium symporter, encoded by KMAKEL_02270 or KMAKEL_17855.
- H+ [extracellular space] + L-Alanine [extracellular space] ⇌ H+ [cytosol] + L-Alanine [cytosol]. L-alanine transport in via proton symport, encoded by KMAKEL_02270 or KMAKEL_17855.
- H2O [cytosol] + ATP [cytosol] + BIOT [extracellular space] → H+ [cytosol] + ADP [cytosol] + Phosphate [cytosol] + BIOT [cytosol]. Biotin ABC transporter, encoded by KMAKEL_04815.
- Phosphoenolpyruvate [cytosol] + D-Glucose [extracellular space] → Pyruvate [cytosol] + D-glucose-6-phosphate [cytosol]. D-glucose transport via PEP:Pyr PTS, encoded by KMAKEL_18645.
- Phosphate [extracellular space] + 2 H+ [extracellular space] ⇌ 2 H+ [cytosol] + Phosphate [cytosol]. Inorganic phosphate transporter (EC 2.A.20.-.-), no gene assigned.
- H+ [extracellular space] + Inosine [extracellular space] ⇌ H+ [cytosol] + Inosine [cytosol]. INSt2r, encoded by KMAKEL_11460.
- H+ [extracellular space] + Inosine [periplasm] ⇌ H+ [cytosol] + Inosine [cytosol]. transport of inosine [extraorganism-cytosol](secondary symport), encoded by KMAKEL_11460.
- H+ [extracellular space] + Adenosine [extracellular space] ⇌ H+ [cytosol] + Adenosine [cytosol]. ADNt2r, encoded by KMAKEL_11460.
- H+ [extracellular space] + Adenosine [periplasm] ⇌ H+ [cytosol] + Adenosine [cytosol]. transport of adenosine [extraorganism-cytosol](secondary symport), encoded by KMAKEL_11460.
- NH3 [extracellular space] ⇌ NH3 [cytosol]. Ammonia transport via diffusion, encoded by KMAKEL_01195.
- H+ [extracellular space] + Acetate [extracellular space] ⇌ H+ [cytosol] + Acetate [cytosol]. acetate reversible transport via proton symport (EC 2.A.1.13.-), encoded by KMAKEL_07130 or KMAKEL_10665.
- Na+ [extracellular space] + Acetate [extracellular space] ⇌ Acetate [cytosol] + Na+ [cytosol]. Na+/Acetate symport (periplasm), encoded by KMAKEL_07130 or KMAKEL_10665.
- Phosphoenolpyruvate [cytosol] + CELB [extracellular space] → Pyruvate [cytosol] + cellobiose 6-phoshate [cytosol]. cellobiose transport via PEP:Pyr PTS, encoded by KMAKEL_00045 or KMAKEL_11105.
- Phosphoenolpyruvate [cytosol] + D-Fructose [extracellular space] → Pyruvate [cytosol] + D-fructose-1-phosphate [cytosol]. D-fructose transport via PEP:Pyr PTS, encoded by KMAKEL_07795 or KMAKEL_17355 or KMAKEL_17865.
- Phosphoenolpyruvate [cytosol] + GLUM [extracellular space] → Pyruvate [cytosol] + D-Glucosamine phosphate [cytosol]. D-glucosamine transport via PEP:Pyr PTS, encoded by KMAKEL_00045 or KMAKEL_07795 or KMAKEL_18645.
- H+ [extracellular space] + GLCN [extracellular space] ⇌ H+ [cytosol] + GLCN [cytosol]. D-gluconate transport via proton symport, reversible, encoded by KMAKEL_10620.
- Glycine [extracellular space] + H+ [extracellular space] ⇌ H+ [cytosol] + Glycine [cytosol]. glycine transport in/out via proton symport (EC 2.A.3.1.-), encoded by KMAKEL_02270 or KMAKEL_17855.
- Glycine [extracellular space] + Na+ [extracellular space] ⇌ Glycine [cytosol] + Na+ [cytosol]. glycine transport in via sodium symport (periplasm), encoded by KMAKEL_02270 or KMAKEL_17855.
- H+ [cytosol] + K+ [extracellular space] ⇌ H+ [extracellular space] + K+ [cytosol]. potassium irreversible transport via proton symporter (EC 2.A.37.-.-), encoded by KMAKEL_00665 or KMAKEL_10665 or KMAKEL_10715 or KMAKEL_15355.
- Phosphoenolpyruvate [cytosol] + Maltose [extracellular space] → Pyruvate [cytosol] + maltose-6-phosphate [cytosol]. maltose transport via PEP:Pyr PTS, encoded by KMAKEL_18645.
- Phosphoenolpyruvate [cytosol] + D-Mannose [extracellular space] → Pyruvate [cytosol] + D-mannose-6-phosphate [cytosol]. D-mannose transport via PEP:Pyr PTS, encoded by KMAKEL_07795.
- Phosphoenolpyruvate [cytosol] + D-Mannitol [extracellular space] → Pyruvate [cytosol] + D-mannitol-1-phosphate [cytosol]. mannitol transport via PEP:Pyr PTS, encoded by KMAKEL_17865.
- H2O [cytosol] + ATP [cytosol] + Na+ [cytosol] → H+ [cytosol] + ADP [cytosol] + Phosphate [cytosol] + Na+ [extracellular space]. Na(+)-transporting ATPase (EC 3.6.3.7, 7.2.2.1, 7.2.2.3), encoded by KMAKEL_06600 or KMAKEL_08975 or KMAKEL_09005 or KMAKEL_10770 or KMAKEL_11590 or KMAKEL_15690 or KMAKEL_16040 or KMAKEL_18135 or KMAKEL_21525 or KMAKEL_21530.
- H+ [extracellular space] + Propionate [extracellular space] ⇌ H+ [cytosol] + Propionate [cytosol]. propionate transp or t in via proton symp or t (EC 2.A.20.-.-), encoded by KMAKEL_11900.
- Na+ [extracellular space] + Propionate [extracellular space] ⇌ Na+ [cytosol] + Propionate [cytosol]. Na+/Propionate symporter (periplasm), encoded by KMAKEL_11900.
- H+ [extracellular space] + L-Rhamnose [extracellular space] ⇌ H+ [cytosol] + L-Rhamnose [cytosol]. L-rhamnose transport via proton symport, encoded by KMAKEL_11810.
- Phosphoenolpyruvate [cytosol] + Salicin [extracellular space] → Pyruvate [cytosol] + Salicin-6P [cytosol]. salicin transport via PEP:Pyr PTS, encoded by KMAKEL_11105.
- Phosphoenolpyruvate [cytosol] + Sucrose [extracellular space] → Pyruvate [cytosol] + 6-Phosphosucrose [cytosol]. sucrose transport via PEP:Pyr PTS, encoded by KMAKEL_07795.
- H+ [extracellular space] + L-Tryptophan [extracellular space] ⇌ H+ [cytosol] + L-Tryptophan [cytosol]. L-tryptophan transport in via proton symport (EC 2.A.3.1.-), encoded by KMAKEL_01965.
- H+ [extracellular space] + Xanthosine [extracellular space] ⇌ H+ [cytosol] + Xanthosine [cytosol]. Xanthosine transport via proton symport, encoded by KMAKEL_11460.
- H+ [extracellular space] + Butyrate [extracellular space] ⇌ H+ [cytosol] + Butyrate [cytosol]. Butyrate transport via proton symport, reversible, encoded by KMAKEL_11900.
- H+ [extracellular space] + L-Fucose [extracellular space] ⇌ H+ [cytosol] + L-Fucose [cytosol]. L-fucose transport via proton symport, encoded by KMAKEL_13095.
- H2O [cytosol] + ATP [cytosol] + L-Alanine [extracellular space] → H+ [cytosol] + ADP [cytosol] + Phosphate [cytosol] + L-Alanine [cytosol]. L-alanine transport via ABC system (periplasm) (EC 3.6.3.22), encoded by KMAKEL_10575 or KMAKEL_11285 or KMAKEL_11810 or KMAKEL_12725 or KMAKEL_12990.
- H+ [cytosol] + 2 Cl- [extracellular space] ⇌ H+ [extracellular space] + 2 Cl- [cytosol]. Chloride/proton antiport, encoded by KMAKEL_00460 or KMAKEL_00750 or KMAKEL_12005 or KMAKEL_15260 or KMAKEL_18360.
- H+ [extracellular space] + Cyanate [extracellular space] ⇌ H+ [cytosol] + Cyanate [cytosol]. Cyanate transport via proton symport (periplasm), encoded by KMAKEL_08470.
- H+ [extracellular space] + Deoxyguanosine [extracellular space] ⇌ H+ [cytosol] + Deoxyguanosine [cytosol]. deoxyguanosine transport in via proton symport (periplasm), encoded by KMAKEL_11460.
- Phosphoenolpyruvate [cytosol] + D-Fructose [extracellular space] → Pyruvate [cytosol] + D-fructose-6-phosphate [cytosol]. Fructose transport via PEP:Pyr PTS (f6p generating) (periplasm), encoded by KMAKEL_07795 or KMAKEL_17355 or KMAKEL_17865.
- H+ [extracellular space] + D-Galactonate [extracellular space] ⇌ H+ [cytosol] + D-Galactonate [cytosol]. D-galactonate transport via proton symport (periplasm), encoded by KMAKEL_10620.
- H2O [cytosol] + ATP [cytosol] + Hg2+ [cytosol] → H+ [cytosol] + ADP [cytosol] + Phosphate [cytosol] + Hg2+ [extracellular space]. Mercury (Hg+2) ABC transporter (periplasm), encoded by KMAKEL_16875.
- H2O [cytosol] + ATP [cytosol] + K+ [extracellular space] → H+ [cytosol] + ADP [cytosol] + Phosphate [cytosol] + K+ [cytosol]. K(+)-importing ATPase (EC 3.6.3.10, 3.6.3.12, 7.2.2.d), encoded by KMAKEL_08975 or KMAKEL_15690 or KMAKEL_16040.
- H2O [cytosol] + ATP [cytosol] + Maltotetraose [extracellular space] → H+ [cytosol] + ADP [cytosol] + Phosphate [cytosol] + Maltotetraose [cytosol]. maltotetraose transport via ABC system (periplasm) (EC 3.6.3.18, 7.5.2.1), encoded by KMAKEL_05075.
- H2O [cytosol] + ATP [cytosol] + Mg [extracellular space] → H+ [cytosol] + ADP [cytosol] + Phosphate [cytosol] + Mg [cytosol]. Mg2+-importing ATPase (EC 3.6.3.2, 7.2.2.m), encoded by KMAKEL_16040.
- Maltose [extracellular space] + H+ [extracellular space] ⇌ H+ [cytosol] + Maltose [cytosol]. maltose transport in via proton symport, encoded by KMAKEL_05075 or KMAKEL_12040 or KMAKEL_13625 or KMAKEL_18135.
- H2O [cytosol] + ATP [cytosol] + Pb [cytosol] → H+ [cytosol] + ADP [cytosol] + Phosphate [cytosol] + Pb [extracellular space]. Lead (Pb+2) ABC transporter, encoded by KMAKEL_13390 or KMAKEL_16875.
- H2O [cytosol] + ATP [cytosol] + K+ [extracellular space] → ADP [cytosol] + Phosphate [cytosol] + H+ [extracellular space] + K+ [cytosol]. H+/K+ gastric/non-gastric P-ATPase and ABC ATPase, encoded by KMAKEL_08975 or KMAKEL_15690 or KMAKEL_16040.
- H2O [cytosol] + ATP [cytosol] + Na+ [cytosol] + K+ [extracellular space] → H+ [cytosol] + ADP [cytosol] + Phosphate [cytosol] + Na+ [extracellular space] + K+ [cytosol]. Na+/K+-exchanging ATPase, encoded by KMAKEL_08975 or KMAKEL_15690 or KMAKEL_16040.
- Na+ [extracellular space] + K+ [cytosol] ⇌ Na+ [cytosol] + K+ [extracellular space]. potassium sodium antiporter, encoded by KMAKEL_00665 or KMAKEL_10665 or KMAKEL_10715 or KMAKEL_15355.